Pathway: Phenylalanine, tyrosine and tryptophan biosynthesis - Bradyrhizobium sp. ORS 278
KEGG pathway bra00400
Organism: Bradyrhizobium sp. ORS 278 (Prokaryotes > Bacteria > Alphaproteobacteria > Bradyrhizobium)
Genes are placed on KEGG's reference pathway by orthology. The organism may not use every step.
Class: Metabolism > Amino acid metabolism

## Shikimate pathway, phosphoenolpyruvate + erythrose-4P => chorismate (module M00022, complete in this genome)
(1) Phosphoenolpyruvate + D-Erythrose 4-phosphate => 2-Dehydro-3-deoxy-D-arabino-heptonate 7-phosphate. Phosphoenolpyruvate + D-Erythrose 4-phosphate + H2O <=> 2-Dehydro-3-deoxy-D-arabino-heptonate 7-phosphate + Orthophosphate (R01826, EC 2.5.1.54). Catalysed by 3-deoxy-7-phosphoheptulonate synthase: aroG (BRADO3590), aroF (BRADO4704).
(2) 2-Dehydro-3-deoxy-D-arabino-heptonate 7-phosphate => 3-Dehydroquinate. 2-Dehydro-3-deoxy-D-arabino-heptonate 7-phosphate <=> 3-Dehydroquinate + Orthophosphate (R03083, EC 4.2.3.4). Catalysed by shikimate kinase / 3-dehydroquinate synthase: BRADO0609.
(3) 3-Dehydroquinate <=> 3-Dehydroshikimate. 3-Dehydroquinate <=> 3-Dehydroshikimate + H2O (R03084, EC 4.2.1.10). Catalysed by 3-dehydroquinate dehydratase II: aroQ2 (BRADO1385), BRADO3502.
(4) 3-Dehydroshikimate <=> Shikimate. Shikimate + NADP+ <=> 3-Dehydroshikimate + NADPH + H+ (R02413, EC 1.1.1.25). Catalysed by shikimate dehydrogenase: aroE (BRADO2346), aroE (BRADO5961).
(5) Shikimate => Shikimate 3-phosphate. ATP + Shikimate <=> ADP + Shikimate 3-phosphate (R02412, EC 2.7.1.71). Catalysed by shikimate kinase / 3-dehydroquinate synthase: BRADO0609.
(6) Shikimate 3-phosphate <=> 5-O-(1-Carboxyvinyl)-3-phosphoshikimate. Phosphoenolpyruvate + Shikimate 3-phosphate <=> Orthophosphate + 5-O-(1-Carboxyvinyl)-3-phosphoshikimate (R03460, EC 2.5.1.19). Catalysed by 3-phosphoshikimate 1-carboxyvinyltransferase: aroA (BRADO0098).
(7) 5-O-(1-Carboxyvinyl)-3-phosphoshikimate => Chorismate. 5-O-(1-Carboxyvinyl)-3-phosphoshikimate <=> Chorismate + Orthophosphate (R01714, EC 4.2.3.5). Catalysed by chorismate synthase: aroC (BRADO2153).

## Tryptophan biosynthesis, chorismate => tryptophan (module M00023, complete in this genome)
(1) Chorismate => Anthranilate. Chorismate + Ammonia <=> Anthranilate + Pyruvate + H2O (R00985, EC 4.1.3.27). Catalysed by anthranilate synthase: trpE(G) (BRADO1991). Alternatively: Chorismate + L-Glutamine <=> Anthranilate + Pyruvate + L-Glutamate (R00986, EC 4.1.3.27). Catalysed by anthranilate synthase: trpE(G).
(2) Anthranilate <=> N-(5-Phospho-D-ribosyl)anthranilate. N-(5-Phospho-D-ribosyl)anthranilate + Diphosphate <=> Anthranilate + 5-Phospho-alpha-D-ribose 1-diphosphate (R01073, EC 2.4.2.18). Catalysed by anthranilate phosphoribosyltransferase: trpD (BRADO4109).
(3) N-(5-Phospho-D-ribosyl)anthranilate <=> 1-(2-Carboxyphenylamino)-1-deoxy-D-ribulose 5-phosphate (R03509, EC 5.3.1.24). Catalysed by phosphoribosylanthranilate isomerase: trpF (BRADO0092).
(4) 1-(2-Carboxyphenylamino)-1-deoxy-D-ribulose 5-phosphate <=> Indoleglycerol phosphate. 1-(2-Carboxyphenylamino)-1-deoxy-D-ribulose 5-phosphate <=> Indoleglycerol phosphate + CO2 + H2O (R03508, EC 4.1.1.48). Catalysed by indole-3-glycerol phosphate synthase: trpC (BRADO4110).
(5) Indoleglycerol phosphate <=> L-Tryptophan. L-Serine + Indoleglycerol phosphate <=> L-Tryptophan + D-Glyceraldehyde 3-phosphate + H2O (R02722, EC 4.2.1.20). Catalysed by tryptophan synthase alpha chain: trpA (BRADO0090); tryptophan synthase beta chain: trpB (BRADO0091).

## Phenylalanine biosynthesis, chorismate => phenylpyruvate => phenylalanine (module M00024, partly present)
(1) Chorismate <=> Prephenate. Reaction R01715. No gene is listed for this step.
(2) Prephenate => Phenylpyruvate. Prephenate <=> Phenylpyruvate + H2O + CO2 (R01373, EC 4.2.1.51, 4.2.1.91). Catalysed by cyclohexadienyl dehydratase: BRADO3810; prephenate dehydratase: pheA (BRADO0999).
(3) Phenylpyruvate <=> L-Phenylalanine. L-Phenylalanine + 2-Oxoglutarate <=> Phenylpyruvate + L-Glutamate (R00694, EC 2.6.1.1, 2.6.1.57, 2.6.1.9). Catalysed by aspartate aminotransferase: aatA (BRADO5973); histidinol-phosphate aminotransferase: hisC (BRADO0818), BRADO4744, hisC (BRADO6463); aromatic-amino-acid transaminase: BRADO3492.

## Tyrosine biosynthesis, chorismate => HPP => tyrosine (module M00025, partly present)
(1) Chorismate <=> Prephenate. Reaction R01715. No gene is listed for this step.
(2) Prephenate <=> 3-(4-Hydroxyphenyl)pyruvate. Prephenate + NAD+ <=> 3-(4-Hydroxyphenyl)pyruvate + CO2 + NADH + H+ (R01728, EC 1.3.1.12). Catalysed by cyclohexadieny/prephenate dehydrogenase: tyrC (BRADO6464).
(3) 3-(4-Hydroxyphenyl)pyruvate <=> L-Tyrosine. L-Tyrosine + 2-Oxoglutarate <=> 3-(4-Hydroxyphenyl)pyruvate + L-Glutamate (R00734, EC 2.6.1.1, 2.6.1.57, 2.6.1.9). Catalysed by aspartate aminotransferase: aatA; histidinol-phosphate aminotransferase: hisC, BRADO4744; aromatic-amino-acid transaminase: BRADO3492.

## Tyrosine biosynthesis, chorismate => arogenate => tyrosine (module M00040, partly present)
(1) Chorismate <=> Prephenate. Reaction R01715. No gene is listed for this step.
(2) Prephenate => L-Arogenate. Oxaloacetate + L-Arogenate <=> L-Aspartate + Prephenate (R01731, EC 2.6.1.57). Catalysed by aromatic-amino-acid transaminase: BRADO3492.
(3) L-Arogenate => L-Tyrosine. L-Arogenate + NAD+ <=> L-Tyrosine + CO2 + NADH + H+ (R00732, EC 1.3.1.43). Catalysed by cyclohexadieny/prephenate dehydrogenase: tyrC.

## Further reactions
  L-Arogenate => L-Phenylalanine. L-Arogenate <=> L-Phenylalanine + H2O + CO2 (R00691, EC 4.2.1.51, 4.2.1.91). Catalysed by cyclohexadienyl dehydratase: BRADO3810; prephenate dehydratase: pheA.
  3-Dehydroshikimate => 3,4-Dihydroxybenzoate. 3-Dehydroshikimate <=> 3,4-Dihydroxybenzoate + H2O (R01627, EC 4.2.1.118). Catalysed by 3-dehydroshikimate dehydratase: BRADO5592.
  Shikimate <=> 3-Dehydroshikimate. Shikimate + NAD+ <=> 3-Dehydroshikimate + NADH + H+ (R06847, EC 1.1.1.24). Catalysed by quinate/shikimate dehydrogenase (NAD+): BRADO5598.
  Indoleglycerol phosphate <=> Indole. Indoleglycerol phosphate <=> Indole + D-Glyceraldehyde 3-phosphate (R02340, EC 4.2.1.20). Catalysed by tryptophan synthase alpha chain: trpA; tryptophan synthase beta chain: trpB.
  Indole => L-Tryptophan. L-Serine + Indole <=> L-Tryptophan + H2O (R00674, EC 4.2.1.20). Catalysed by tryptophan synthase alpha chain: trpA; tryptophan synthase beta chain: trpB.
  Quinate <=> 3-Dehydroquinate. Quinate + NAD+ <=> 3-Dehydroquinate + NADH + H+ (R01872, EC 1.1.1.24). Catalysed by quinate/shikimate dehydrogenase (NAD+): BRADO5598.

## Modules complete in this genome
  Shikimate pathway, phosphoenolpyruvate + erythrose-4P => chorismate (M00022)
  Tryptophan biosynthesis, chorismate => tryptophan (M00023)
